Methionine Metabolism in Planomonospora sphaerica JCM 9374
Subsystem of EMBL GEMs Planomonospora sphaerica JCM 9374, a genome-scale metabolic model of Planomonospora sphaerica JCM 9374. It holds 20 reactions and 16 genes.
The model file names no subsystems; reactions are grouped by the subsystem or pathway that their identifiers have in BiGG, VMH, KEGG or MetaCyc, so a group may be only a fragment of its pathway.

1. Homoserine O trans acetylase, EC 2.3.1.31
   Acetyl-CoA + L-Homoserine <=> CoA + O Acetyl L homoserine  (cytosol)

2. O acetylhomoserine  thiol  lyase, EC 2.5.1.49
   Hydrogen sulfide + O Acetyl L homoserine => Acetate + H+ + L-Homocysteine  (cytosol)
   Genes: WP_068894324.1

3. Adenosylhomocysteinase, EC 3.3.1.1
   S-Adenosyl-L-homocysteine + H2O <=> Adenosine + L-Homocysteine  (cytosol)
   Genes: WP_068894563.1 or WP_068894564.1

4. Cystathionine beta synthase, EC 4.2.1.22
   L-Homocysteine + L-Serine => L-Cystathionine + H2O  (cytosol)
   Genes: WP_068901466.1 or WP_084008633.1

5. Cystathionine g lyase, EC 4.4.1.1
   L-Cystathionine + H2O => 2-Oxobutanoate + L-Cysteine + Ammonium  (cytosol)
   Genes: WP_068894324.1 or WP_068897583.1

6. O-succinylhomoserine lyase (L-cysteine), EC 2.5.1.48
   L-Cysteine + O-Succinyl-L-homoserine => L-Cystathionine + H+ + Succinate  (cytosol)
   Genes: WP_068897583.1

7. Cystathionine b-lyase, EC 4.4.1.8
   L-Cystathionine + H2O => L-Homocysteine + Ammonium + Pyruvate  (cytosol)
   Genes: WP_068894324.1 or WP_084008574.1

8. Homocysteine S-methyltransferase, EC 2.1.1.10
   S-Adenosyl-L-methionine + L-Homocysteine => S-Adenosyl-L-homocysteine + H+ + L-Methionine  (cytosol)
   Genes: WP_068898171.1 or WP_084007980.1

9. S-adenosylhomocysteine nucleosidase, EC 3.2.2.9
   S-Adenosyl-L-homocysteine + H2O => Adenine + S-Ribosyl-L-homocysteine  (cytosol)
   Genes: WP_068897865.1

10. Cytosine 5 methyltransferase, EC 2.1.1.37
   S-Adenosyl-L-methionine + Cytosine <=> S-Adenosyl-L-homocysteine + H+ + 5-Methylcytosine  (cytosol)

11. Methionine adenosyltransferase, EC 2.5.1.6
   ATP + H2O + L-Methionine => S-Adenosyl-L-methionine + Phosphate + Diphosphate  (cytosol)
   Genes: WP_068894191.1

12. Methionine g lyase, EC 4.4.1.11
   H2O + L-Methionine => 2-Oxobutanoate + Ammonium + Methanethiol  (cytosol)
   Genes: WP_068894324.1

13. Methionine oxidation (spontaneous)
   Hydrogen peroxide + L-Methionine => H2O + L-Methionine Sulfoxide  (cytosol)
   Genes: none (spontaneous)

14. L-methionine-S-oxide reductase, EC 1.8.4.14
   L-Methionine Sulfoxide + Reduced thioredoxin => H2O + L-Methionine + Oxidized thioredoxin  (cytosol)
   Genes: (WP_068893946.1 and WP_068898228.1) or (WP_068898228.1 and WP_084008923.1)

15. Methionine oxidation 2 (spontaneous)
   Hydrogen peroxide + L-Methionine => H2O + L-methionine-R-sulfoxide  (cytosol)
   Genes: none (spontaneous)

16. L-methionine-R-sulfoxide reductase, EC 1.8.4.14
   L-methionine-R-sulfoxide + Reduced thioredoxin => H2O + L-Methionine + Oxidized thioredoxin  (cytosol)
   Genes: WP_068895962.1

17. Methionine synthase, EC 2.1.1.13
   5-Methyltetrahydrofolate + L-Homocysteine => H+ + L-Methionine + 5,6,7,8-Tetrahydrofolate  (cytosol)
   Genes: WP_068899354.1

18. Homoserine O-succinyltransferase, EC 2.3.1.46
   L-Homoserine + Succinyl-CoA => CoA + O-Succinyl-L-homoserine  (cytosol)

19. O-succinylhomoserine lyase (H2S), EC 2.5.1.48
   Hydrogen sulfide + O-Succinyl-L-homoserine => H+ + L-Homocysteine + Succinate  (cytosol)
   Genes: WP_068897583.1

20. O succinylhomoserine lyase  elimination   reversible, EC 4.2.99.9
   H2O + O-Succinyl-L-homoserine => 2-Oxobutanoate + H+ + Ammonium + Succinate  (cytosol)
   Genes: WP_068897583.1